One subsystem of Path2Models BMID000000142409, a genome-scale metabolic model of Chlamydia psittaci WS/RT/E30: 2 reactions and 2 genes.
The model assigns no subsystems; reactions are grouped by the KEGG pathway of their KEGG reaction, so a group may be only a fragment of its pathway. Arrows are two-way because the pipeline did not curate directions.

reaction | equation | compartment | EC | gene rule | PMID
ATP:L-aspartate 4-phosphotransferase | ATP + L-aspartate(1-) ⇌ 4-phosphonato-L-aspartic acid(2-) + ADP | intracellular | 2.7.2.4 | B601_0759 | -
L-Aspartate-4-semialdehyde:NADP+ oxidoreductase (phosphorylating) | H(+) + 4-phosphonato-L-aspartic acid(2-) + NADPH ⇌ L-aspartate 4-semialdehyde + NADP(+) + phosphate | intracellular | 1.2.1.11 | B601_0760 | -

Genes: B601_0759, B601_0760

Subsystem: Cysteine and methionine metabolism